Lactobacillus plantarum strain RI-029 (Tjmoutinho/Lactobacillus): Reactions with no subsystem (part 2 of 2)
Organism: Lactiplantibacillus plantarum
277 reactions and 237 genes.

- NADPH + H+ + 12-methyl-3-oxo-tetra-decanoyl-ACP → NADP + 12-methyl-3-hydroxy-tetra-decanoyl-ACP in the cytosol. 12-methyl-3-oxo-tetra-decanoyl-ACP:NADP+ oxidoreductase (EC 1.1.1.0), no gene assigned.
- 12-methyl-3-hydroxy-tetra-decanoyl-ACP → H2O + 12-methyl-trans-tetra-dec-2-enoyl-ACP in the cytosol. 12-methyl-3-hydroxy-tetra-decanoyl-ACP hydro-lyase (EC 4.2.1.0), no gene assigned.
- NADH + H+ + 12-methyl-trans-tetra-dec-2-enoyl-ACP → NAD + 12-methyl-tetra-decanoyl-ACP in the cytosol. 12-methyl-trans-tetra-dec-2-enoyl-ACP:NAD+ oxidoreductase (A-specific) (EC 1.3.1.0), encoded by 1590_._624_._peg_._542.
- Malonyl-acyl-carrierprotein- + 12-methyl-tetra-decanoyl-ACP → CO2 + ACP + 14-methyl-3-oxo-hexa-decanoyl-ACP in the cytosol. 12-methyl-tetra-decanoyl-ACP:malonyl-[acyl-carrier-protein] C-acyltransferase (decarboxylating) (EC 2.3.1.0), encoded by (1590_._624_._peg_._3045 or 1590_._624_._peg_._552) and 1590_._624_._peg_._548.
- NADPH + H+ + 14-methyl-3-oxo-hexa-decanoyl-ACP → NADP + 14-methyl-3-hydroxy-hexa-decanoyl-ACP in the cytosol. 14-methyl-3-oxo-hexa-decanoyl-ACP:NADP+ oxidoreductase (EC 1.1.1.0), no gene assigned.
- 14-methyl-3-hydroxy-hexa-decanoyl-ACP → H2O + 14-methyl-trans-hexa-dec-2-enoyl-ACP in the cytosol. 14-methyl-3-hydroxy-hexa-decanoyl-ACP hydro-lyase (EC 4.2.1.0), no gene assigned.
- NADH + H+ + 14-methyl-trans-hexa-dec-2-enoyl-ACP → NAD + 14-methyl-hexa-decanoyl-ACP in the cytosol. 14-methyl-trans-hexa-dec-2-enoyl-ACP:NAD+ oxidoreductase (A-specific) (EC 1.3.1.0), encoded by 1590_._624_._peg_._542.
- → DNA replication in the cytosol. DNA replication, encoded by (1590_._624_._peg_._1327 or 1590_._624_._peg_._724) and 1590_._624_._peg_._1030 and 1590_._624_._peg_._1036 and 1590_._624_._peg_._1291 and 1590_._624_._peg_._2127 and 1590_._624_._peg_._2195 and 1590_._624_._peg_._2196 and 1590_._624_._peg_._2205 and 1590_._624_._peg_._2230 and 1590_._624_._peg_._2238 and 1590_._624_._peg_._2239 and 1590_._624_._peg_._2806 and 1590_._624_._peg_._2880 and 1590_._624_._peg_._42 and 1590_._624_._peg_._43 and 1590_._624_._peg_._46 and 1590_._624_._peg_._47 and 1590_._624_._peg_._586 and 1590_._624_._peg_._603.
- ATP + Guanidinoethyl methyl phosphate ⇌ ADP + H+ + N'-Phosphoguanidinoethyl methyl phosphate in the cytosol. ATP:guanidinoethyyl-methyl-phosphate phosphotransferase (EC 2.7.3.7), encoded by 1590_._624_._peg_._2532.
- ATP + H+ + ribose-5-phosphate ⇌ ADP + Ribose 1,5-bisphosphate in the cytosol. ATP:D-ribose-5-phosphate 1-phosphotransferase (EC 2.7.1.18), encoded by 1590_._624_._peg_._1217.
- 24 UDP-glucose + Isopentadecanoyllipoteichoic acid (n=24), linked, unsubstituted ⇌ 24 UDP + Isopentadecanoyllipoteichoic acid (n=24), linked, glucose substituted in the cytosol. isopentadecanoyl-lipoteichoic acid synthesis (n=24), linked, glucose substituted (EC 2.4.1.52), encoded by 1590_._624_._peg_._1563 or 1590_._624_._peg_._1564 or 1590_._624_._peg_._1565 or 1590_._624_._peg_._1570.
- CTP + 1,2-diisohexadecanoyl-sn-glycerol 3-phosphate ⇌ PPi + H+ + CDP-1,2-diisohexadecanoylglycerol in the cytosol. isohexadecanoyl-phosphatidate cytidylyltransferase (EC 2.7.7.41), encoded by 1590_._624_._peg_._1819.
- CMP-N-acetylneuraminate + GT1a ⇌ CMP + H+ + GQ1 in the cytosol. rxn03463 (EC 2.4.99.8), encoded by 1590_._624_._peg_._615.
- H2O + LACT ⇌ D-Glucose + Galactose in the cytosol. Lactose galactohydrolase (EC 3.2.1.108, 3.2.1.23), encoded by 1590_._624_._peg_._53 or 1590_._624_._peg_._69 or 1590_._624_._peg_._52 or 1590_._624_._peg_._69.
- H2O + Maltopentaose ⇌ D-Glucose + Maltotetraose in the cytosol. Maltodextrin glucosidase (maltopentaose), encoded by 1590_._624_._peg_._926 or 1590_._624_._peg_._941 or 1590_._624_._peg_._944.
- H2O + Maltohexaose ⇌ D-Glucose + Maltopentaose in the cytosol. Maltodextrin glucosidase (maltohexaose), encoded by 1590_._624_._peg_._926 or 1590_._624_._peg_._941 or 1590_._624_._peg_._944.
- H2O + Maltotetraose ⇌ D-Glucose + Amylotriose in the cytosol. Maltodextrin glucosidase (maltotetraose), encoded by 1590_._624_._peg_._926 or 1590_._624_._peg_._941 or 1590_._624_._peg_._944.
- D-Glucose ⇌ D-Fructose in the cytosol. D-glucose aldose-ketose-isomerase (EC 5.3.1.5), encoded by 1590_._624_._peg_._2656.
- ATP + D-Fructose ⇌ ADP + H+ + D-fructose-6-phosphate in the cytosol. ATP:D-fructose 6-phosphotransferase (EC 2.7.1.1, 2.7.1.4), encoded by 1590_._624_._peg_._470 or 1590_._624_._peg_._936.
- ITP + D-fructose-6-phosphate ⇌ H+ + IDP + D-fructose-1,6-bisphosphate in the cytosol. ITP:D-fructose-6-phosphate 1-phosphotransferase (EC 2.7.1.11), encoded by 1590_._624_._peg_._1547 or 1590_._624_._peg_._2314.
- UTP + D-fructose-6-phosphate ⇌ UDP + H+ + D-fructose-1,6-bisphosphate in the cytosol. UTP:D-fructose-6-phosphate 1-phosphotransferase (EC 2.7.1.11), encoded by 1590_._624_._peg_._1547 or 1590_._624_._peg_._2314.
- ADP + D-fructose-6-phosphate ⇌ AMP + 2 H+ + D-fructose-1,6-bisphosphate in the cytosol. ADP:D-fructose-6-phosphate 1-phosphotransferase (EC 2.7.1.146), encoded by 1590_._624_._peg_._15 or 1590_._624_._peg_._242.
- CTP + D-fructose-6-phosphate ⇌ H+ + CDP + D-fructose-1,6-bisphosphate in the cytosol. CTP:D-fructose-6-phosphate 1-phosphotransferase (EC 2.7.1.11), encoded by 1590_._624_._peg_._1547 or 1590_._624_._peg_._2314.
- NAD + D-mannitol-1-phosphate ⇌ NADH + H+ + D-fructose-6-phosphate in the cytosol. D-Mannitol-1-phosphate:NAD+ 5-oxidoreductase (EC 1.1.1.17), encoded by 1590_._624_._peg_._982 or 1590_._624_._peg_._982.
- D-mannose-6-phosphate ⇌ D-fructose-6-phosphate in the cytosol. D-mannose-6-phosphate aldose-ketose-isomerase (EC 5.3.1.8), encoded by 1590_._624_._peg_._1220.
- D-glucose-6-phosphate ⇌ D-fructose-6-phosphate in the cytosol. D-glucose-6-phosphate aldose-ketose-isomerase (EC 5.3.1.9), encoded by 1590_._624_._peg_._2656.
- H2O + Maltoheptaose ⇌ D-Glucose + Maltohexaose in the cytosol. Maltodextrin glucosidase (maltoheptaose), encoded by 1590_._624_._peg_._926 or 1590_._624_._peg_._941 or 1590_._624_._peg_._944.
- H2O + GA1 ⇌ Galactose + GA2 in the cytosol. Gal-beta1->3GalNAc-beta1->4Gal-beta1->4Glc-beta1->1'Cer galactohydrolase (EC 3.2.1.23), encoded by 1590_._624_._peg_._69.
- ATP + Nucleoside phosphate ⇌ ADP + NDP in the cytosol. ATP:nucleoside-phosphate phosphotransferase (EC 2.7.4.4), encoded by 1590_._624_._peg_._606.
- 24 ATP + 24 D-Alanine + Myristoyllipoteichoic acid (n=24), linked, unsubstituted → 24 PPi + 24 AMP + 50 H+ + Myristoyllipoteichoic acid (n=24), linked, D-alanine substituted in the cytosol. myristoyl-lipoteichoic acid synthesis (n=24), unlinked, D-alanine substituted, encoded by 1590_._624_._peg_._1789.
- L-Serine + Homocysteine ⇌ H2O + Cystathionine in the cytosol. L-Serine hydro-lyase (adding homocysteine) (EC 4.2.1.22), encoded by 1590_._624_._peg_._1001 or 1590_._624_._peg_._1001.
- CTP + 1,2-ditetradec-7-enoyl-sn-glycerol 3-phosphate ⇌ PPi + H+ + CDP-1,2-ditetradec-7-enoylglycerol in the cytosol. CDP-diacylglycerol synthetase (n-C14:1) (EC 2.7.7.41), encoded by 1590_._624_._peg_._1819.
- NADH + H+ + Menaquinone 8 → NAD + Menaquinol 8 in the cytosol. NADH dehydrogenase (menaquinone-8 & 0 protons) (EC 1.6.5.3), encoded by 1590_._624_._peg_._2430 or 1590_._624_._peg_._672.
- NADH + H+ + 2-Demethylmenaquinone 8 ⇌ NAD + 2-Demethylmenaquinol 8 in the cytosol. quinone reductase (EC 1.6.5.2, 1.6.5.3), encoded by 1590_._624_._peg_._2430 or 1590_._624_._peg_._672.
- CMP-N-acetylneuraminate + GD1a ⇌ CMP + H+ + GT1b in the cytosol. rxn03185 (EC 2.4.99.8), encoded by 1590_._624_._peg_._615.
- NAD + (R)-Mandelate ⇌ NADH + H+ + Benzoylformate in the cytosol. rxn02687 (EC 1.1.1.379, 1.2.1.-), encoded by 1590_._624_._peg_._2051.
- ATP + Volemulose ⇌ ADP + Sedoheptulose 1-phosphate in the cytosol. ATP:sedoheptulose 1-phosphotransferase (EC 2.7.1.3), encoded by 1590_._624_._peg_._1674.
- H+ + ALCTT → CO2 + ACTN in the cytosol. 2-Acetolactate carboxy-lyase (EC 4.1.1.5), encoded by 1590_._624_._peg_._1799.
- NAD + TTP ⇌ NADP + H+ + dTDP in the cytosol. NAD kinase (dTTP) (EC 2.7.1.23), encoded by 1590_._624_._peg_._2518.
- H2O + gly-pro-L → Glycine + L-Proline in the cytosol. methionyl aminopeptidase, encoded by 1590_._624_._peg_._1002.
- CTP + 1,2-diisotetradecanoyl-sn-glycerol 3-phosphate ⇌ PPi + H+ + CDP-1,2-diisotetradecanoylglycerol in the cytosol. isotetradecanoyl-phosphatidate cytidylyltransferase (EC 2.7.7.41), encoded by 1590_._624_._peg_._1819.
- L-Lactate + Ubiquinone-8 → Pyruvate + Ubiquinol-8 in the cytosol. lactate oxidation (EC 1.1.2.3), encoded by 1590_._624_._peg_._1250 or 1590_._624_._peg_._1501 or 1590_._624_._peg_._1698 or 1590_._624_._peg_._2678 or 1590_._624_._peg_._307.
- TPP + ALCTT ⇌ Pyruvate + 2-Hydroxyethyl-ThPP in the cytosol. 2-Acetolactate pyruvate-lyase (carboxylating) (EC 2.2.1.6), encoded by 1590_._624_._peg_._2319.
- H2O + H+ + Biuret ⇌ CO2 + NH3 + Urea in the cytosol. Biuret amidohydrolase (EC 3.5.1.84), encoded by 1590_._624_._peg_._1185 or 1590_._624_._peg_._2400.
- D-Ribose ⇌ D-Ribulose in the cytosol. D-ribose aldose-ketose-isomerase (EC 5.3.1.20), encoded by 1590_._624_._peg_._567.
- 24 ATP + 24 D-Alanine + Isopentadecanoyllipoteichoic acid (n=24), linked, unsubstituted → 24 PPi + 24 AMP + 48 H+ + Isopentadecanoyllipoteichoic acid (n=24), linked, D-alanine substituted in the cytosol. isopentadecanoyl-lipoteichoic acid synthesis (n=24), unlinked, D-alanine substituted, encoded by 1590_._624_._peg_._1789.
- NADH + H+ + 14-methyl-trans-pentadec-2-enoyl-ACP → NAD + 14-methyl-pentadecanoyl-ACP in the cytosol. 14-methyl-trans-pentadec-2-enoyl-ACP:NAD+ oxidoreductase (A-specific) (EC 1.3.1.0), encoded by 1590_._624_._peg_._542.
- ATP + NH3 + Undecaprenyl-diphospho-N-acetylmuramoyl-(N-acetylglucosamine)-L-alanyl-D-glutamyl-L-lysyl-D-alanyl-D-alanine → ADP + Phosphate + H+ + Undecaprenyl-diphospho-N-acetylmuramoyl-(N-acetylglucosamine)-L-alanyl-D-glutaminyl-L-lysyl-D-alanyl-D-alanine in the cytosol. Undecaprenyl-diphospho-N-acetylmuramoyl-(N-acetylglucosamine)- (EC 6.3.1.2), encoded by 1590_._624_._peg_._2575.
- NADH + H+ + 10-methyl-trans-undec-2-enoyl-ACP → NAD + 10-methyl-undecanoyl-ACP in the cytosol. 10-methyl-trans-undec-2-enoyl-ACP:NAD+ oxidoreductase (A-specific) (EC 1.3.1.0), encoded by 1590_._624_._peg_._542.
- Malonyl-acyl-carrierprotein- + 10-methyl-undecanoyl-ACP → CO2 + ACP + 12-methyl-3-oxo-tridecanoyl-ACP in the cytosol. 10-methyl-undecanoyl-ACP:malonyl-[acyl-carrier-protein] C-acyltransferase (decarboxylating) (EC 2.3.1.0), encoded by (1590_._624_._peg_._3045 or 1590_._624_._peg_._552) and 1590_._624_._peg_._548.
- NADH + H+ + 6-methyl-trans-hept-2-enoyl-ACP → NAD + 6-methyl-heptanoyl-ACP in the cytosol. 6-methyl-trans-hept-2-enoyl-ACP:NAD+ oxidoreductase (A-specific) (EC 1.3.1.0), encoded by 1590_._624_._peg_._542.
- Malonyl-acyl-carrierprotein- + 6-methyl-heptanoyl-ACP → CO2 + ACP + 8-methyl-3-oxo-nonanoyl-ACP in the cytosol. 6-methyl-heptanoyl-ACP:malonyl-[acyl-carrier-protein] C-acyltransferase (decarboxylating) (EC 2.3.1.0), encoded by (1590_._624_._peg_._3045 or 1590_._624_._peg_._552) and 1590_._624_._peg_._548.
- H+ + dATP + GMP ⇌ GDP + dADP in the cytosol. guanylate kinase (GMP:dATP), encoded by 1590_._624_._peg_._606.
- NAD + 5beta-Cholestane-3alpha,7alpha,26-triol ⇌ NADH + H+ + 3alpha,7alpha-Dihydroxy-5beta-cholestan-26-al in the cytosol. rxn03282 (EC 1.1.1.1), encoded by 1590_._624_._peg_._17 or 1590_._624_._peg_._3133 or 1590_._624_._peg_._558 or 1590_._624_._peg_._687.
- H2O + Brachiose → 2 D-Glucose in the cytosol. Isomaltose 6-alpha-D-glucanohydrolase (EC 3.2.1.10), encoded by 1590_._624_._peg_._926 or 1590_._624_._peg_._941 or 1590_._624_._peg_._944.
- → RNA transcription in the cytosol. RNA transcription, encoded by 1590_._624_._peg_._1812 and 1590_._624_._peg_._2276 and 1590_._624_._peg_._2307 and 1590_._624_._peg_._2308 and 1590_._624_._peg_._3146 and 1590_._624_._peg_._40 and 1590_._624_._peg_._587 and 1590_._624_._peg_._749 and 1590_._624_._peg_._750.
- 2 PPi + 2 H+ + Dehydrosqualene → 2 Farnesyldiphosphate in the cytosol. farnesyl-diphosphate:farnesyl-diphosphate farnesyltransferase (4,4'-diapophytoene forming) (EC 2.5.1.96), encoded by 1590_._624_._peg_._870.
- H2O + N-Methylhexanamide ⇌ Methanamine + Hexanoate in the cytosol. N-Methylhexanamide amidohydrolase (EC 3.5.1.39), encoded by 1590_._624_._peg_._1422.
- CTP + 1,2-didodecanoyl-sn-glycerol 3-phosphate ⇌ PPi + H+ + CDP-1,2-didodecanoylglycerol in the cytosol. CDP-diacylglycerol synthetase (n-C12:0) (EC 2.7.7.41), encoded by 1590_._624_._peg_._1819.
- alpha-D-Hexose 1-phosphate ⇌ alpha-D-Hexose 6-phosphate in the cytosol. alpha-D-Hexose 1-phosphate 1,6-phosphomutase (EC 5.4.2.2), encoded by 1590_._624_._peg_._2451 or 1590_._624_._peg_._744.
- H2O + NAD + Aminoacetaldehyde → NADH + Glycine + 2 H+ in the cytosol. aldehyde dehydrogenase (aminoacetaldehyde, NAD), encoded by 1590_._624_._peg_._2466.
- 24 ATP + 24 D-Alanine + Isotetradecanoyllipoteichoic acid (n=24), linked, unsubstituted → 24 PPi + 24 AMP + 48 H+ + Isotetradecanoyllipoteichoic acid (n=24), linked, D-alanine substituted in the cytosol. isotetradecanoyl-lipoteichoic acid synthesis (n=24), unlinked, D-alanine substituted, encoded by 1590_._624_._peg_._1789.
- H2O + Ala-Leu → L-Alanine + L-Leucine in the cytosol. aminopeptidase (EC 3.4.13.18), encoded by 1590_._624_._peg_._1002.
- NAD + Secondary alcohol ⇌ NADH + H+ + Ketone in the cytosol. Secondary_alcohol:NAD+ oxidoreductase (EC 1.1.1.1), encoded by 1590_._624_._peg_._17 or 1590_._624_._peg_._3133 or 1590_._624_._peg_._558 or 1590_._624_._peg_._687.
- 24 UDP-glucose + Myristoyllipoteichoic acid (n=24), linked, unsubstituted ⇌ 24 UDP + Myristoyllipoteichoic acid (n=24), linked, glucose substituted in the cytosol. myristoyl-lipoteichoic acid synthesis (n=24), linked, glucose substituted (EC 2.4.1.52), encoded by 1590_._624_._peg_._1563 or 1590_._624_._peg_._1564 or 1590_._624_._peg_._1565 or 1590_._624_._peg_._1570.
- → Protein biosynthesis in the cytosol. Protein biosynthesis, encoded by (1590_._624_._peg_._1053 or 1590_._624_._peg_._2564) and (1590_._624_._peg_._1445 or 1590_._624_._peg_._2313) and (1590_._624_._peg_._2755 or 1590_._624_._peg_._795) and 1590_._624_._peg_._1047 and 1590_._624_._peg_._1048 and 1590_._624_._peg_._1058 and 1590_._624_._peg_._1059 and 1590_._624_._peg_._1139 and 1590_._624_._peg_._1162 and 1590_._624_._peg_._1294 and 1590_._624_._peg_._1295 and 1590_._624_._peg_._1296 and 1590_._624_._peg_._1370 and 1590_._624_._peg_._1386 and 1590_._624_._peg_._1434 and 1590_._624_._peg_._1559 and 1590_._624_._peg_._1622 and 1590_._624_._peg_._1630 and 1590_._624_._peg_._1737 and 1590_._624_._peg_._1738 and 1590_._624_._peg_._1745 and 1590_._624_._peg_._1824 and 1590_._624_._peg_._1902 and 1590_._624_._peg_._2128 and 1590_._624_._peg_._2130 and 1590_._624_._peg_._2131 and 1590_._624_._peg_._218 and 1590_._624_._peg_._2262 and 1590_._624_._peg_._2263 and 1590_._624_._peg_._2275 and 1590_._624_._peg_._2277 and 1590_._624_._peg_._2278 and 1590_._624_._peg_._2282 and 1590_._624_._peg_._2283 and 1590_._624_._peg_._2284 and 1590_._624_._peg_._2285 and 1590_._624_._peg_._2286 and 1590_._624_._peg_._2287 and 1590_._624_._peg_._2288 and 1590_._624_._peg_._2289 and 1590_._624_._peg_._2290 and 1590_._624_._peg_._2291 and 1590_._624_._peg_._2292 and 1590_._624_._peg_._2293 and 1590_._624_._peg_._2294 and 1590_._624_._peg_._2295 and 1590_._624_._peg_._2296 and 1590_._624_._peg_._2297 and 1590_._624_._peg_._2298 and 1590_._624_._peg_._2299 and 1590_._624_._peg_._2300 and 1590_._624_._peg_._2301 and 1590_._624_._peg_._2304 and 1590_._624_._peg_._2305 and 1590_._624_._peg_._2554 and 1590_._624_._peg_._2555 and 1590_._624_._peg_._2878 and 1590_._624_._peg_._2879 and 1590_._624_._peg_._295 and 1590_._624_._peg_._300 and 1590_._624_._peg_._3143 and 1590_._624_._peg_._3144 and 1590_._624_._peg_._3153 and 1590_._624_._peg_._41 and 1590_._624_._peg_._578 and 1590_._624_._peg_._582 and 1590_._624_._peg_._594 and 1590_._624_._peg_._602 and 1590_._624_._peg_._723 and 1590_._624_._peg_._725 and 1590_._624_._peg_._727.
- H2O + NAD + Glyoxalate ⇌ NADH + 2 H+ + Oxalate in the cytosol. aldehyde dehydrogenase (glyoxylate, NAD), encoded by 1590_._624_._peg_._2466.
- CTP + 1,2-dihexadec-9-enoyl-sn-glycerol 3-phosphate ⇌ PPi + H+ + CDP-1,2-dihexadec-9-enoylglycerol in the cytosol. CDP-diacylglycerol synthetase (n-C16:1) (EC 2.7.7.41), encoded by 1590_._624_._peg_._1819.
- CTP + 1,2-dianteisopentadecanoyl-sn-glycerol 3-phosphate ⇌ PPi + H+ + CDP-1,2-dianteisopentadecanoylglycerol in the cytosol. anteisopentadecanoyl-phosphatidate cytidylyltransferase (EC 2.7.7.41), encoded by 1590_._624_._peg_._1819.
- 24 ATP + 24 D-Alanine + Palmitoyllipoteichoic acid (n=24), linked, unsubstituted → 24 PPi + 24 AMP + 48 H+ + Palmitoyllipoteichoic acid (n=24), linked, D-alanine substituted in the cytosol. palmitoyl-lipoteichoic acid synthesis (n=24), unlinked, D-alanine substituted, encoded by 1590_._624_._peg_._1789.
- 24 ATP + 24 D-Alanine + Isohexadecanoyllipoteichoic acid (n=24), linked, unsubstituted → 24 PPi + 24 AMP + 48 H+ + Isohexadecanoyllipoteichoic acid (n=24), linked, D-alanine substituted in the cytosol. isohexadecanoyl-lipoteichoic acid synthesis (n=24), unlinked, D-alanine substituted, encoded by 1590_._624_._peg_._1789.
- 5 H2O + Dextrin → 6 D-Glucose in the cytosol. Maltodextrin glucosidase (dextrin), encoded by 1590_._624_._peg_._926 or 1590_._624_._peg_._941 or 1590_._624_._peg_._944.
- 24 UDP-glucose + Anteisopentadecanoyllipoteichoic acid (n=24), linked, unsubstituted ⇌ 24 UDP + Anteisopentadecanoyllipoteichoic acid (n=24), linked, glucose substituted in the cytosol. anteisopentadecanoyl-lipoteichoic acid synthesis (n=24), linked, glucose substituted (EC 2.4.1.52), encoded by 1590_._624_._peg_._1563 or 1590_._624_._peg_._1564 or 1590_._624_._peg_._1565 or 1590_._624_._peg_._1570.
- UDP-glucosamine ⇌ UDP-galactosamine in the cytosol. UDPglucosamine 4-epimerase (EC 5.1.3.16), encoded by 1590_._624_._peg_._1026 or 1590_._624_._peg_._2859 or 1590_._624_._peg_._55.
- H2O + Arbutin-6P ⇌ D-glucose-6-phosphate + Quinol in the cytosol. Arbutin 6-phosphate glucohydrolase (EC 3.2.1.86), encoded by 1590_._624_._peg_._1758 or 1590_._624_._peg_._1892 or 1590_._624_._peg_._2625 or 1590_._624_._peg_._2626 or 1590_._624_._peg_._342.
- Phosphate + Trehalose 6-phosphate ⇌ D-glucose-6-phosphate + beta-D-Glucose 1-phosphate in the cytosol. trehalose 6-phosphate:phosphate b-D-glucosyltransferase (EC 2.4.1.216), encoded by 1590_._624_._peg_._745.
- H2O + Salicin-6P → D-glucose-6-phosphate + Saligenin in the cytosol. 6-phospho-beta-glucosidase, encoded by 1590_._624_._peg_._1758 or 1590_._624_._peg_._1892 or 1590_._624_._peg_._2625 or 1590_._624_._peg_._2626 or 1590_._624_._peg_._342.
- Citrate ⇌ Acetate + Oxaloacetate in the cytosol. citrate oxaloacetate-lyase (forming acetate from the pro-S carboxymethyl group of citrate) (EC 4.1.3.6), encoded by 1590_._624_._peg_._1256 or 1590_._624_._peg_._1257 or 1590_._624_._peg_._1255.
- ATP + Phycite ⇌ ADP + D-Erythritol 4-phosphate in the cytosol. ATP:erythritol 4-phosphotransferase (EC 2.7.1.27), encoded by 1590_._624_._peg_._1715 or 1590_._624_._peg_._2539.
- hexadecanoyl-acp + Malonyl-acyl-carrierprotein- → CO2 + ACP + 3-Oxooctodecanoyl-ACP in the cytosol. 3-Oxooctodecanoyl-ACP:malonyl-[acyl-carrier-protein] C-acyltransferase (decarboxylating) (EC 2.3.1.0), encoded by (1590_._624_._peg_._3045 or 1590_._624_._peg_._552) and 1590_._624_._peg_._548.
- H2O + 5-Hydroxyisourate → CO2 + H+ + (R)-Allantoin in the cytosol. rxn04132, no gene assigned.
- L-Lactate + Menaquinone 8 → Pyruvate + Menaquinol 8 in the cytosol. L-Lactate dehydrogenase (menaquinone) (EC 1.1.2.3), encoded by 1590_._624_._peg_._1250 or 1590_._624_._peg_._1501 or 1590_._624_._peg_._1698 or 1590_._624_._peg_._2678 or 1590_._624_._peg_._307.
- 24 ATP + 24 D-Alanine + Anteisopentadecanoyllipoteichoic acid (n=24), linked, unsubstituted → 24 PPi + 24 AMP + 47 H+ + Anteisopentadecanoyllipoteichoic acid (n=24), linked, D-alanine substituted in the cytosol. anteisopentadecanoyl-lipoteichoic acid synthesis (n=24), unlinked, D-alanine substituted, encoded by 1590_._624_._peg_._1789.
- H2O + Se-Adenosylselenohomocysteine ⇌ Adenosine + Selenohomocysteine in the cytosol. Se-Adenosylselenohomocysteine hydrolase (EC 3.3.1.1), encoded by 1590_._624_._peg_._563.
- L-Serine + Selenohomocysteine ⇌ H2O + Selenocystathionine in the cytosol. L-Serine hydro-lyase (adding homocysteine) (EC 4.2.1.22), encoded by 1590_._624_._peg_._1001.
- ATP + Protein histidine ⇌ ADP + H+ + Protein N-pros-phosphohistidine in the cytosol. ATP:protein-L-histidine N(pi)-phosphotransferase (EC 2.7.13.1), encoded by 1590_._624_._peg_._250 or 1590_._624_._peg_._669 or 1590_._624_._peg_._961.
- 24 UDP-glucose + Isotetradecanoyllipoteichoic acid (n=24), linked, unsubstituted ⇌ 24 UDP + Isotetradecanoyllipoteichoic acid (n=24), linked, glucose substituted in the cytosol. isotetradecanoyl-lipoteichoic acid synthesis (n=24), linked, glucose substituted (EC 2.4.1.52), encoded by 1590_._624_._peg_._1563 or 1590_._624_._peg_._1564 or 1590_._624_._peg_._1565 or 1590_._624_._peg_._1570.
- CTP + 1,2-dioctadec-11-enoyl-sn-glycerol 3-phosphate ⇌ PPi + H+ + CDP-1,2-dioctadec-11-enoylglycerol in the cytosol. CDP-diacylglycerol synthetase (n-C18:1) (EC 2.7.7.41), encoded by 1590_._624_._peg_._1819.
- CMP-N-acetylneuraminate + GM2 ⇌ CMP + H+ + GD2 in the cytosol. rxn06750 (EC 2.4.99.8), encoded by 1590_._624_._peg_._615.
- CTP + 1,2-dihexadecanoyl-sn-glycerol 3-phosphate ⇌ PPi + H+ + CDP-1,2-dihexadecanoylglycerol in the cytosol. CDP-diacylglycerol synthetase (n-C16:0) (EC 2.7.7.41), encoded by 1590_._624_._peg_._1819.
- Isopentenyldiphosphate + pendp → PPi + H+ + all-trans-Hexaprenyl diphosphate in the cytosol. PPTT (EC 2.5.1.-, 2.5.1.33), encoded by (1590_._624_._peg_._1284 or 1590_._624_._peg_._2274) or 1590_._624_._peg_._2273.
- Isopentenyldiphosphate + all-trans-Hexaprenyl diphosphate → PPi + H+ + all-trans-Heptaprenyl diphosphate in the cytosol. trans-hexaprenyltranstransferase (EC 2.5.1.-, 2.5.1.30), encoded by (1590_._624_._peg_._1284 or 1590_._624_._peg_._2274) and 1590_._624_._peg_._2273.
- Isopentenyldiphosphate + all-trans-Heptaprenyl diphosphate → PPi + H+ + Farnesylfarnesylgeraniol in the cytosol. rxn12008 (EC 2.5.1.-), no gene assigned.
- NADH + H+ + 4-methyl-trans-pent-2-enoyl-ACP → NAD + 4-methyl-pentanoyl-ACP in the cytosol. 4-methyl-trans-pent-2-enoyl-ACP:NAD+ oxidoreductase (A-specific) (EC 1.3.1.0), encoded by 1590_._624_._peg_._542.
- Malonyl-acyl-carrierprotein- + 4-methyl-pentanoyl-ACP → CO2 + ACP + 6-methyl-3-oxo-heptanoyl-ACP in the cytosol. 4-methyl-pentanoyl-ACP:malonyl-[acyl-carrier-protein] C-acyltransferase (decarboxylating) (EC 2.3.1.0), encoded by (1590_._624_._peg_._3045 or 1590_._624_._peg_._552) and 1590_._624_._peg_._548.
- NADH + H+ + 12-methyl-trans-tridec-2-enoyl-ACP → NAD + 12-methyl-tridecanoyl-ACP in the cytosol. 12-methyl-trans-tridec-2-enoyl-ACP:NAD+ oxidoreductase (A-specific) (EC 1.3.1.0), encoded by 1590_._624_._peg_._542.
- Malonyl-acyl-carrierprotein- + 12-methyl-tridecanoyl-ACP → CO2 + ACP + 14-methyl-3-oxo-pentadecanoyl-ACP in the cytosol. 12-methyl-tridecanoyl-ACP:malonyl-[acyl-carrier-protein] C-acyltransferase (decarboxylating) (EC 2.3.1.0), encoded by (1590_._624_._peg_._3045 or 1590_._624_._peg_._552) and 1590_._624_._peg_._548.
- Protein serine ⇌ [Protein]-D-serine in the cytosol. [Protein]-L-serine epimerase (EC 5.1.1.16), encoded by 1590_._624_._peg_._226.
- ADP + ribose-5-phosphate ⇌ Phosphate + ADPribose in the cytosol. ADP:D-ribose-5-phosphate adenylyltransferase (EC 2.7.7.35), encoded by 1590_._624_._peg_._1011 or 1590_._624_._peg_._1499 or 1590_._624_._peg_._3105.
- CMP-N-acetylneuraminate + alpha-N-Acetylneuraminyl-2,3-beta-D-galactosyl-R ⇌ CMP + H+ + alpha-N-Acetylneuraminyl-2,8-alpha-N-acetylneuraminyl-2,3-beta-D- galactosyl-R in the cytosol. CMP-N-acetylneuraminate:alpha-N-acetylneuraminyl-2,3-beta-D-galactoside alpha-2,8-N-acetylneuraminyltransferase (EC 2.4.99.8), encoded by 1590_._624_._peg_._615.
- 24 UDP-glucose + Isohexadecanoyllipoteichoic acid (n=24), linked, unsubstituted ⇌ 24 UDP + Isohexadecanoyllipoteichoic acid (n=24), linked, glucose substituted in the cytosol. isohexadecanoyl-lipoteichoic acid synthesis (n=24), linked, glucose substituted (EC 2.4.1.52), encoded by 1590_._624_._peg_._1563 or 1590_._624_._peg_._1564 or 1590_._624_._peg_._1565 or 1590_._624_._peg_._1570.
- 3-Lysolecithin ⇌ 2-Lysolecithin in the cytosol. Lysolecithin 2,3-acylmutase (EC 5.4.1.1), encoded by 1590_._624_._peg_._2032 or 1590_._624_._peg_._2161.
- ADP + beta-L-Aldose 1-phosphate ⇌ Phosphate + H+ + ADP-aldose in the cytosol. ADP:alpha-D-aldose-1-phosphate adenylyltransferase (EC 2.7.7.36), encoded by 1590_._624_._peg_._2784.
- CTP + 1,2-diisopentadecanoyl-sn-glycerol 3-phosphate ⇌ PPi + H+ + CDP-1,2-diisopentadecanoylglycerol in the cytosol. isopentadecanoyl-phosphatidate cytidylyltransferase (EC 2.7.7.41), encoded by 1590_._624_._peg_._1819.
- NAD + Dihydrolipoamide ⇌ NADH + H+ + Lipoamide in the cytosol. Dihydrolipoamide:NAD+ oxidoreductase (EC 1.8.1.4), encoded by 1590_._624_._peg_._1189.
- H2O + cellobiose 6-phoshate → D-Glucose + D-glucose-6-phosphate in the cytosol. 6-phospho-beta-D-glucosyl-(1->4)-D-glucose 6-phosphoglucohydrolase (EC 3.2.1.86), encoded by (1590_._624_._peg_._1758 or 1590_._624_._peg_._1892 or 1590_._624_._peg_._2625 or 1590_._624_._peg_._2626 or 1590_._624_._peg_._342) or (1590_._624_._peg_._1758 or 1590_._624_._peg_._1892 or 1590_._624_._peg_._2625 or 1590_._624_._peg_._2626 or 1590_._624_._peg_._342).
- NADH + H+ + 8-methyl-trans-non-2-enoyl-ACP → NAD + 8-methyl-nonanoyl-ACP in the cytosol. 8-methyl-trans-non-2-enoyl-ACP:NAD+ oxidoreductase (A-specific) (EC 1.3.1.0), encoded by 1590_._624_._peg_._542.
- Malonyl-acyl-carrierprotein- + 8-methyl-nonanoyl-ACP → CO2 + ACP + 10-methyl-3-oxo-undecanoyl-ACP in the cytosol. 8-methyl-nonanoyl-ACP:malonyl-[acyl-carrier-protein] C-acyltransferase (decarboxylating) (EC 2.3.1.0), encoded by (1590_._624_._peg_._3045 or 1590_._624_._peg_._552) and 1590_._624_._peg_._548.
- ATP + NH3 + Undecaprenyl-diphospho-N-acetylmuramoyl--N-acetylglucosamine-L-ala-D-glu-meso-2-6-diaminopimeloyl-D-ala-D-ala → ADP + Phosphate + H+ + Undecaprenyl-diphospho-N-acetylmuramoyl-(N-acetylglucosamine)-L-alanyl-D-glutaminyl-meso-2,6-diaminopimeloyl-D-alanyl-D-alanine in the cytosol. Undecaprenyl-diphospho-N-acetylmuramoyl-(N-acetylglucosamine)- (EC 6.3.1.2), encoded by 1590_._624_._peg_._2575.
- 45 CDPglycerol + N-Acetyl-beta-D-mannosaminyl-1,4-N-acetyl-D- glucosaminyldiphosphoundecaprenol ⇌ 45 CMP + 45 H+ + Prenol-45n teichoic acid in the cytosol. CDP-glycerol:poly(glycerophosphate) glycerophosphotransferase (EC 2.7.8.12), encoded by 1590_._624_._peg_._1013.
- 45 UDP-glucose + Prenol-45n teichoic acid ⇌ 45 UDP + Prenol-45n teichoic acid-glucose substituted in the cytosol. Poly(glycerol-phosphate) alpha-glucosyltransferase (EC 2.4.1.52), encoded by 1590_._624_._peg_._1563 or 1590_._624_._peg_._1564 or 1590_._624_._peg_._1565 or 1590_._624_._peg_._1570.
- 45 ATP + 45 D-Alanine + Prenol-45n teichoic acid → 45 PPi + 45 AMP + 90 H+ + Prenol-45n teichoic acid-alanine substituted in the cytosol. D-alanine-poly(phosphoribitol) ligase (EC 6.1.1.13), encoded by 1590_._624_._peg_._1789 and 1590_._624_._peg_._1791 and 1590_._624_._peg_._1792.
- AMP + Triphosphate ⇌ ADP + PPi in the cytosol. adenylate kinase (Inorganic triphosphate), encoded by 1590_._624_._peg_._2280.
- H2O + 5-Hydroxyisourate → CO2 + H+ + Allantoin in the cytosol. rxn04133, no gene assigned.
- H2O + Acetamide → NH3 + Acetate in the cytosol. Acetamide amidohydrolase (EC 3.5.1.4), encoded by 1590_._624_._peg_._1387.
- H2O2 + trdrd → 2 H2O + trdox in the cytosol. hydrogen peroxide reductase (thioredoxin) (EC 1.11.1.-), encoded by Thioredoxin or Thioredoxin or Thioredoxin.
- NADH + H+ + trans-Octodec-2-enoyl-ACP → NAD + Octodecanoyl-ACP in the cytosol. trans-Octodec-2-enoyl-ACP:NAD+ oxidoreductase (A-specific) (EC 1.3.1.0), encoded by 1590_._624_._peg_._542.
- CMP-N-acetylneuraminate + GM1 ⇌ CMP + H+ + GD1b in the cytosol. rxn06759 (EC 2.4.99.8), encoded by 1590_._624_._peg_._615.
- CTP + 1,2-ditetradecanoyl-sn-glycerol 3-phosphate ⇌ PPi + H+ + CDP-1,2-ditetradecanoylglycerol in the cytosol. CDP-diacylglycerol synthetase (n-C14:0) (EC 2.7.7.41), encoded by 1590_._624_._peg_._1819.
- 2-Dehydropantoate ⇌ Formaldehyde + 3-Methyl-2-oxobutanoate in the cytosol. 2-dehydropantoate formaldehyde-lyase (3-methyl-2-oxobutanoate-forming) (EC 2.1.2.11, 4.1.2.12), encoded by 1590_._624_._peg_._154.
- NAD + Formaldehyde + Mycothiol ⇌ NADH + H+ + S-Formylmycothiol in the cytosol. formaldehyde:NAD+ oxidoreductase (mycothiol-formylating) (EC 1.2.1.-, 1.2.1.66), encoded by 1590_._624_._peg_._2051.
- H2O + Aryl dialkyl phosphate ⇌ H+ + Phenol + Dialkyl phosphate in the cytosol. rxn11584 (EC 3.1.8.1), encoded by 1590_._624_._peg_._1024.
- O2 + 2 2-Octaprenylphenol → 2 2-Octaprenyl-6-hydroxyphenol in the cytosol. 2-octaprenylphenol hydroxylase, no gene assigned.
- H+ + ocdca + Glycerophosphoglycerol → H2O + 2-Acyl-sn-glycero-3-phosphoglycerol octadecanoyl in the cytosol. Lysophospholipase L2 (2-acylglycerophosphoglycerol, n-C18:0) (EC 3.1.1.5), no gene assigned.
- H+ + ocdca + 2-Acyl-sn-glycero-3-phosphoglycerol octadecanoyl → H2O + Phosphatidylglycerol dioctadecanoyl in the cytosol. Phospholipase A1 (phosphatidylglycerol, n-C18:0) (periplasm) (EC 3.1.1.32), no gene assigned.
- 2 Phosphatidylglycerol dioctadecanoyl → Glycerol + Stearoylcardiolipin (B. subtilis) in the cytosol. stearoyl-cardiolipin synthase, no gene assigned.
- H+ + Glycerophosphoethanolamine + ocdca → H2O + 2-Acyl-sn-glycero-3-phosphoethanolamine (n-C18:0) in the cytosol. Lysophospholipase L2 (2-acylglycerophosphoethanolamine, n-C18:0) (EC 3.1.1.5), no gene assigned.
- H+ + ocdca + 2-Acyl-sn-glycero-3-phosphoethanolamine (n-C18:0) → H2O + phosphatidylethanolamine dioctadecanoyl in the cytosol. Phospholipase A1 (phosphatidylethanolamine, n-C18:0) (periplasm) (EC 3.1.1.32), no gene assigned.
- O2 + 2-Octaprenyl-6-methoxyphenol → H2O + 2-Octaprenyl-6-methoxy-1,4-benzoquinone in the cytosol. 2-octaprenyl-6-methoxyphenol hydroxylase, no gene assigned.
- H2O + Adenosine 3-5-bisphosphate → Phosphate + AMP in the cytosol. Adenosine 3',5'-bisphosphate 3'-phosphohydrolase (EC 3.1.3.7), no gene assigned.
- H2O + 30 UDP-glucose + 30 UDP-N-acetyl-D-galactosamine → 30 UDP + 30 H+ + 30 UMP + tcam in the cytosol. TECA4S, no gene assigned.
- S-Adenosyl-L-methionine + Tetrahydropteroyltri-L-glutamate → S-Adenosyl-homocysteine + H+ + 5-Methyltetrahydropteroyltri-L-glutamate in the cytosol. Methyltransferase (EC 2.1.1.-), encoded by 1590_._624_._peg_._2225 or 1590_._624_._peg_._2788.
- S-Adenosyl-L-methionine + Phospholipid olefinic fatty acid ⇌ S-Adenosyl-homocysteine + H+ + Phospholipid methylene fatty acid in the cytosol. S-Adenosyl-L-methionine:unsaturated-phospholipid methyltransferase (methenylating) (EC 2.1.1.16), encoded by 1590_._624_._peg_._511.
- S-Adenosyl-homocysteine + H+ + Menaquinone 7 → S-Adenosyl-L-methionine + 2dmmq7 in the cytosol. S-adenosylmethione:2-demthylmenaquinone methyltransferase (menaquinone 7), no gene assigned.
- NADH + CO2 + PPi + H+ + 2dmmq7 → NAD + 1-4-Dihydroxy-2-naphthoate + all-trans-Heptaprenyl diphosphate in the cytosol. 1,4-dihydroxy-2-naphthoate octaprenyltransferase, no gene assigned.
- ADP + Glucose-1-phosphate ⇌ Phosphate + ADPglucose in the cytosol. ADP:alpha-D-aldose-1-phosphate adenylyltransferase (EC 2.7.7.36), encoded by 1590_._624_._peg_._2784.
- ADPglucose + glycogen(n-1) ⇌ ADP + Glycogen in the cytosol. glycogen synthase (ADPGlc) (EC 2.4.1.21), encoded by 1590_._624_._peg_._737.
- Phosphate + Glycogen ⇌ Glucose-1-phosphate + glycogen(n-1) in the cytosol. 1,4-alpha-glucan-branching enzyme, encoded by 1590_._624_._peg_._738 or 1590_._624_._peg_._739.
- ATP + H2CO3 + Holo-[carboxylase] ⇌ ADP + Phosphate + H+ + Carboxybiotin-carboxyl-carrier protein in the cytosol. biotin-carboxyl-carrier-protein:carbon-dioxide ligase (ADP-forming) (EC 6.3.4.14), encoded by (1590_._624_._peg_._1687 or 1590_._624_._peg_._2477) and (1590_._624_._peg_._3047 or 1590_._624_._peg_._545).
- Acetyl-CoA + Carboxybiotin-carboxyl-carrier protein → Malonyl-CoA + Holo-[carboxylase] in the cytosol. Acetyl-CoA:carbon-dioxide ligase (ADP-forming) (EC 6.4.1.2), encoded by (1590_._624_._peg_._3048 or 1590_._624_._peg_._544) and (1590_._624_._peg_._3049 or 1590_._624_._peg_._543).